Carbon metabolism - Gordonia insulae
KEGG pathway gom01200
Organism: Gordonia insulae (Prokaryotes > Bacteria > Actinomycetota > Gordonia)
The steps and any description are KEGG's general ones. This genome's genes are matched to them by orthology.
Class: Pathway map

## Pentose phosphate pathway (Pentose phosphate cycle) (module M00004, complete in this genome)
(1) beta-D-Glucose 6-phosphate => D-Glucono-1,5-lactone 6-phosphate. beta-D-Glucose 6-phosphate + NADP+ <=> D-Glucono-1,5-lactone 6-phosphate + NADPH + H+ (R02736, EC 1.1.1.363, 1.1.1.49). Catalysed by glucose-6-phosphate 1-dehydrogenase: zwf2 (D7316_00894), zwf (D7316_04215). Alternatively: beta-D-Glucose 6-phosphate + NAD+ <=> D-Glucono-1,5-lactone 6-phosphate + NADH + H+ (R10907, EC 1.1.1.363). Catalysed by glucose-6-phosphate 1-dehydrogenase: zwf2, zwf.
(2) D-Glucono-1,5-lactone 6-phosphate => 6-Phospho-D-gluconate. D-Glucono-1,5-lactone 6-phosphate + H2O <=> 6-Phospho-D-gluconate (R02035, EC 3.1.1.31). Catalysed by 6-phosphogluconolactonase: pgl (D7316_00892).
(3) 6-Phospho-D-gluconate => D-Ribulose 5-phosphate. 6-Phospho-D-gluconate + NADP+ <=> D-Ribulose 5-phosphate + CO2 + NADPH + H+ (R01528, EC 1.1.1.44). Catalysed by 6-phosphogluconate dehydrogenase: gndA (D7316_01244), D7316_03637. Alternatively: 6-Phospho-D-gluconate + NAD+ <=> D-Ribulose 5-phosphate + CO2 + NADH + H+ (R10221, EC 1.1.1.343). Catalysed by 6-phosphogluconate dehydrogenase: gndA, D7316_03637.
(4) D-Ribulose 5-phosphate <=> D-Xylulose 5-phosphate (R01529, EC 5.1.3.1). Catalysed by ribulose-phosphate 3-epimerase: rpe (D7316_00876).
(5) From the product of step 3: D-Ribulose 5-phosphate <=> D-Ribose 5-phosphate. D-Ribose 5-phosphate <=> D-Ribulose 5-phosphate (R01056, EC 5.3.1.6). Catalysed by ribose 5-phosphate isomerase B: rpiB (D7316_00551).
(6) D-Ribose 5-phosphate + D-Xylulose 5-phosphate <=> Sedoheptulose 7-phosphate + D-Glyceraldehyde 3-phosphate. Sedoheptulose 7-phosphate + D-Glyceraldehyde 3-phosphate <=> D-Ribose 5-phosphate + D-Xylulose 5-phosphate (R01641, EC 2.2.1.1). Catalysed by transketolase: tkt (D7316_00896).
(7) Sedoheptulose 7-phosphate + D-Glyceraldehyde 3-phosphate <=> D-Erythrose 4-phosphate + D-Fructose 6-phosphate (R08575, EC 2.2.1.2). Catalysed by transaldolase: tal (D7316_00895).
(8) D-Erythrose 4-phosphate + D-Xylulose 5-phosphate <=> D-Fructose 6-phosphate + D-Glyceraldehyde 3-phosphate. D-Fructose 6-phosphate + D-Glyceraldehyde 3-phosphate <=> D-Erythrose 4-phosphate + D-Xylulose 5-phosphate (R01067, EC 2.2.1.1). Catalysed by transketolase: tkt.
(9) D-Fructose 6-phosphate <=> alpha-D-Glucose 6-phosphate. alpha-D-Glucose 6-phosphate <=> D-Fructose 6-phosphate (R13199, EC 5.3.1.9). Catalysed by glucose-6-phosphate isomerase: pgi (D7316_01880).
(10) alpha-D-Glucose 6-phosphate <=> beta-D-Glucose 6-phosphate (R02739, EC 5.3.1.9). Catalysed by glucose-6-phosphate isomerase: pgi.

## Glycolysis (Embden-Meyerhof pathway), glucose => pyruvate (module M00001, complete in this genome)
(1) alpha-D-Glucose => alpha-D-Glucose 6-phosphate. ATP + alpha-D-Glucose <=> ADP + alpha-D-Glucose 6-phosphate (R01786, EC 2.7.1.2). Catalysed by glucokinase: glkA (D7316_00248). Alternatively: Polyphosphate + alpha-D-Glucose <=> Polyphosphate + alpha-D-Glucose 6-phosphate (R02189, EC 2.7.1.63). Catalysed by polyphosphate glucokinase: ppgK (D7316_00767).
(2) alpha-D-Glucose 6-phosphate <=> D-Fructose 6-phosphate. Reaction R13199 (pgi), as in step 9 of module M00004.
(3) D-Fructose 6-phosphate => D-Fructose 1,6-bisphosphate. ATP + D-Fructose 6-phosphate <=> ADP + D-Fructose 1,6-bisphosphate (R00756, EC 2.7.1.11). Catalysed by ATP-dependent phosphofructokinase / diphosphate-dependent phosphofructokinase: pfp (D7316_05449).
(4) D-Fructose 1,6-bisphosphate <=> Glycerone phosphate + D-Glyceraldehyde 3-phosphate (R01068, EC 4.1.2.13). Catalysed by fructose-bisphosphate aldolase, class II: fba (D7316_04430).
(5) Glycerone phosphate <=> D-Glyceraldehyde 3-phosphate. D-Glyceraldehyde 3-phosphate <=> Glycerone phosphate (R01015, EC 5.3.1.1). Catalysed by triosephosphate isomerase (TIM): tpiA (D7316_00888).
(6) D-Glyceraldehyde 3-phosphate <=> 3-Phospho-D-glyceroyl phosphate. D-Glyceraldehyde 3-phosphate + Orthophosphate + NAD+ <=> 3-Phospho-D-glyceroyl phosphate + NADH + H+ (R01061, EC 1.2.1.12). Catalysed by glyceraldehyde 3-phosphate dehydrogenase (phosphorylating): gapA (D7316_00886).
(7) 3-Phospho-D-glyceroyl phosphate <=> 3-Phospho-D-glycerate. ATP + 3-Phospho-D-glycerate <=> ADP + 3-Phospho-D-glyceroyl phosphate (R01512, EC 2.7.2.3). Catalysed by phosphoglycerate kinase: pgk (D7316_00887).
(8) 3-Phospho-D-glycerate <=> 2-Phospho-D-glycerate. 2-Phospho-D-glycerate <=> 3-Phospho-D-glycerate (R01518, EC 5.4.2.11). Catalysed by 2,3-bisphosphoglycerate-dependent phosphoglycerate mutase: gpmA_1 (D7316_04580).
(9) 2-Phospho-D-glycerate <=> Phosphoenolpyruvate. 2-Phospho-D-glycerate <=> Phosphoenolpyruvate + H2O (R00658, EC 4.2.1.11). Catalysed by enolase 1/2/3: eno_1 (D7316_01683), eno_2 (D7316_02831).
(10) Phosphoenolpyruvate => Pyruvate. ATP + Pyruvate <=> ADP + Phosphoenolpyruvate (R00200, EC 2.7.1.40). Catalysed by pyruvate kinase: pyk (D7316_00347).

## Citrate cycle (TCA cycle, Krebs cycle) (module M00009, complete in this genome)
(1) Acetyl-CoA + Oxaloacetate <=> Citrate. Citrate + CoA <=> Acetyl-CoA + H2O + Oxaloacetate (R00351, EC 2.3.3.1, 2.3.3.5). Catalysed by citrate synthase: gltA2 (D7316_01952), citA_1 (D7316_01960), citZ (D7316_03075), citA_2 (D7316_03076); 2-methylcitrate synthase: gltA1 (D7316_01451).
(2) Citrate => Isocitrate. Citrate <=> cis-Aconitate + H2O (R01325, EC 4.2.1.3). Catalysed by aconitate hydratase A / 2-methylisocitrate dehydratase: acnA (D7316_00931), dmdA (D7316_03309). Then: Isocitrate <=> cis-Aconitate + H2O (R01900, EC 4.2.1.3). Catalysed by aconitate hydratase A / 2-methylisocitrate dehydratase: acnA, dmdA. Alternatively: Citrate <=> Isocitrate (R01324, EC 4.2.1.3). Catalysed by aconitate hydratase A / 2-methylisocitrate dehydratase: acnA, dmdA.
(3) Isocitrate => 2-Oxoglutarate. Isocitrate + NADP+ <=> Oxalosuccinate + NADPH + H+ (R01899, EC 1.1.1.42). Catalysed by isocitrate dehydrogenase: icd (D7316_01097). Then: Oxalosuccinate <=> 2-Oxoglutarate + CO2 (R00268, EC 1.1.1.42). Catalysed by isocitrate dehydrogenase: icd. Alternatively: Isocitrate + NADP+ <=> 2-Oxoglutarate + CO2 + NADPH + H+ (R00267, EC 1.1.1.42). Catalysed by isocitrate dehydrogenase: icd.
(4) 2-Oxoglutarate + Enzyme N6-(lipoyl)lysine => [Dihydrolipoyllysine-residue succinyltransferase] S-succinyldihydrolipoyllysine. 2-Oxoglutarate + Thiamin diphosphate <=> 3-Carboxy-1-hydroxypropyl-ThPP + CO2 (R00621, EC 1.2.4.2). Catalysed by multifunctional 2-oxoglutarate metabolism enzyme: kgd (D7316_01371). Then: 3-Carboxy-1-hydroxypropyl-ThPP + Enzyme N6-(lipoyl)lysine <=> [Dihydrolipoyllysine-residue succinyltransferase] S-succinyldihydrolipoyllysine + Thiamin diphosphate (R03316, EC 1.2.4.2). Catalysed by multifunctional 2-oxoglutarate metabolism enzyme: kgd. Alternatively: 2-Oxoglutarate + Enzyme N6-(lipoyl)lysine <=> [Dihydrolipoyllysine-residue succinyltransferase] S-succinyldihydrolipoyllysine + CO2 (R01700, EC 1.2.4.2). Catalysed by multifunctional 2-oxoglutarate metabolism enzyme: kgd.
(5) [Dihydrolipoyllysine-residue succinyltransferase] S-succinyldihydrolipoyllysine => Succinyl-CoA + Enzyme N6-(dihydrolipoyl)lysine. Succinyl-CoA + Enzyme N6-(dihydrolipoyl)lysine <=> CoA + [Dihydrolipoyllysine-residue succinyltransferase] S-succinyldihydrolipoyllysine (R02570, EC 2.3.1.61). Catalysed by multifunctional 2-oxoglutarate metabolism enzyme: kgd.
(6) Enzyme N6-(dihydrolipoyl)lysine => Enzyme N6-(lipoyl)lysine. Enzyme N6-(dihydrolipoyl)lysine + NAD+ <=> Enzyme N6-(lipoyl)lysine + NADH + H+ (R07618, EC 1.8.1.4). Catalysed by dihydrolipoyl dehydrogenase: lpdC (D7316_02740).
(7) Succinyl-CoA <=> Succinate. ATP + Succinate + CoA <=> ADP + Orthophosphate + Succinyl-CoA (R00405, EC 6.2.1.5). Catalysed by succinyl-CoA synthetase alpha subunit: sucD (D7316_01873); succinyl-CoA synthetase beta subunit: sucC (D7316_01874).
(8) Succinate <=> Fumarate. Quinone + Succinate <=> Hydroquinone + Fumarate (R02164, EC 1.3.5.1). Catalysed by succinate dehydrogenase flavoprotein subunit: sdhA_1 (D7316_00374), sdhA_2 (D7316_01484); succinate dehydrogenase iron-sulfur subunit: frdB (D7316_00375), sdhB (D7316_01485); succinate dehydrogenase cytochrome b subunit: sdhC (D7316_01482); succinate dehydrogenase membrane anchor subunit: D7316_01483.
(9) Fumarate <=> (S)-Malate. (S)-Malate <=> Fumarate + H2O (R01082, EC 4.2.1.2). Catalysed by fumarate hydratase, class II: fumC (D7316_01568).
(10) (S)-Malate => Oxaloacetate. (S)-Malate + NAD+ <=> Oxaloacetate + NADH + H+ (R00342, EC 1.1.1.37). Catalysed by malate dehydrogenase: mdh (D7316_01262). Alternatively: (S)-Malate + Quinone <=> Oxaloacetate + Hydroquinone (R00361, EC 1.1.5.4). Catalysed by malate dehydrogenase (quinone): mqo (D7316_00651).

## Methylcitrate cycle (module M00982, complete in this genome)
(1) Oxaloacetate + Propanoyl-CoA <=> 2-Methylcitrate. 2-Methylcitrate + CoA <=> Propanoyl-CoA + Oxaloacetate + H2O (R00931, EC 2.3.3.5). Catalysed by 2-methylcitrate synthase: gltA1.
(2) 2-Methylcitrate => 2-Methyl-trans-aconitate. Reaction R11263. No gene is listed for this step.
(3) 2-Methyl-trans-aconitate => (Z)-But-2-ene-1,2,3-tricarboxylate. Reaction R11264. No gene is listed for this step.
  Alternative to steps 2-3: 2-Methylcitrate => (Z)-But-2-ene-1,2,3-tricarboxylate. 2-Methylcitrate <=> (Z)-But-2-ene-1,2,3-tricarboxylate + H2O (R04424, EC 4.2.1.79). Catalysed by 2-methylcitrate dehydratase: D7316_01453.
(4) (Z)-But-2-ene-1,2,3-tricarboxylate <=> (2S,3R)-3-Hydroxybutane-1,2,3-tricarboxylate. (2S,3R)-3-Hydroxybutane-1,2,3-tricarboxylate <=> (Z)-But-2-ene-1,2,3-tricarboxylate + H2O (R04425, EC 4.2.1.99). Catalysed by aconitate hydratase A / 2-methylisocitrate dehydratase: acnA, dmdA.
(5) (2S,3R)-3-Hydroxybutane-1,2,3-tricarboxylate <=> Succinate. (2S,3R)-3-Hydroxybutane-1,2,3-tricarboxylate <=> Pyruvate + Succinate (R00409, EC 4.1.3.30). Catalysed by isocitrate/methylisocitrate lyase: aceA (D7316_02729); methylisocitrate lyase: prpB_1 (D7316_01452).
(6) Succinate <=> Fumarate. Reaction R02164 (sdhA_1, sdhA_2, frdB, sdhB, sdhC, D7316_01483), as in step 8 of module M00009.
(7) Fumarate <=> (S)-Malate. Reaction R01082 (fumC), as in step 9 of module M00009.
(8) (S)-Malate => Oxaloacetate. Reaction R00342 (mdh), as in step 10 of module M00009. Alternatively: Reaction R00361 (mqo), as in step 10 of module M00009.

## Glyoxylate cycle (module M00012, complete in this genome)
(1) Acetyl-CoA + Oxaloacetate <=> Citrate. Reaction R00351 (gltA2, citA_1, citZ, citA_2, gltA1), as in step 1 of module M00009.
(2) Citrate => cis-Aconitate. Reaction R01325 (acnA, dmdA), as in step 2 of module M00009.
(3) cis-Aconitate => Isocitrate. Reaction R01900 (acnA, dmdA), as in step 2 of module M00009.
(4) Isocitrate => Glyoxylate. Isocitrate <=> Succinate + Glyoxylate (R00479, EC 4.1.3.1). Catalysed by isocitrate/methylisocitrate lyase: aceA.
(5) Acetyl-CoA + Glyoxylate <=> (S)-Malate. (S)-Malate + CoA <=> Acetyl-CoA + H2O + Glyoxylate (R00472, EC 2.3.3.9). Catalysed by malate synthase: glcB (D7316_01249).
(6) (S)-Malate <=> Oxaloacetate. Reaction R00342 (mdh), as in step 10 of module M00009.

## Glycine cleavage system (module M00621, complete in this genome)
(1) Glycine + Lipoylprotein <=> [Protein]-S8-aminomethyldihydrolipoyllysine + CO2 (R03425, EC 1.4.4.2). Catalysed by glycine cleavage system P protein (glycine dehydrogenase): gcvP (D7316_01251).
(2) [Protein]-S8-aminomethyldihydrolipoyllysine + Tetrahydrofolate <=> Dihydrolipoylprotein + 5,10-Methylenetetrahydrofolate + Ammonia (R04125, EC 2.1.2.10). Catalysed by glycine cleavage system T protein (aminomethyltransferase): gcvT (D7316_00217).
(3) Dihydrolipoylprotein => Lipoylprotein. Dihydrolipoylprotein + NAD+ <=> Lipoylprotein + NADH + H+ (R03815, EC 1.8.1.4). Catalysed by dihydrolipoyl dehydrogenase: lpdC.
(4) From the substrate of step 2: Glycine + Tetrahydrofolate => Ammonia + 5,10-Methylenetetrahydrofolate. Glycine + Tetrahydrofolate + NAD+ <=> 5,10-Methylenetetrahydrofolate + Ammonia + CO2 + NADH + H+ (R01221, EC 1.4.1.27). Catalysed by glycine cleavage system P protein (glycine dehydrogenase): gcvP; dihydrolipoyl dehydrogenase: lpdC; glycine cleavage system T protein (aminomethyltransferase): gcvT; glycine cleavage system H protein: gcvH (D7316_01256).

## Serine biosynthesis, glycerate-3P => serine (module M00020, complete in this genome)
(1) 3-Phospho-D-glycerate => 3-Phosphonooxypyruvate. 3-Phospho-D-glycerate + NAD+ <=> 3-Phosphonooxypyruvate + NADH + H+ (R01513, EC 1.1.1.95). Catalysed by D-3-phosphoglycerate dehydrogenase / 2-oxoglutarate reductase: D7316_02829, serA (D7316_05464).
(2) 3-Phosphonooxypyruvate => O-Phospho-L-serine. O-Phospho-L-serine + 2-Oxoglutarate <=> 3-Phosphonooxypyruvate + L-Glutamate (R04173, EC 2.6.1.52). Catalysed by phosphoserine aminotransferase: serC (D7316_01965).
(3) O-Phospho-L-serine => L-Serine. O-Phospho-L-serine + H2O <=> L-Serine + Orthophosphate (R00582, EC 3.1.3.3). Catalysed by phosphoserine phosphatase: serB2 (D7316_05408).

## Propanoyl-CoA metabolism, propanoyl-CoA => succinyl-CoA (module M00741, complete in this genome)
(1) Propanoyl-CoA => (S)-Methylmalonyl-CoA. ATP + Propanoyl-CoA + HCO3- <=> ADP + Orthophosphate + (S)-Methylmalonyl-CoA (R01859, EC 6.4.1.3). Catalysed by acetyl-CoA/propionyl-CoA/long-chain acyl-CoA carboxylase, biotin carboxylase, biotin carboxyl carrier protein: accA1_2 (D7316_01437); acetyl-CoA/propionyl-CoA carboxylase carboxyl transferase subunit: accD6 (D7316_00149); propionyl-CoA/long-chain acyl-CoA carboxylase carboxyl transferase subunit: accD5_1 (D7316_01426); acyl-CoA carboxylase epsilon subunit: D7316_01427.
(2) (S)-Methylmalonyl-CoA => (R)-Methylmalonyl-CoA. (R)-Methylmalonyl-CoA <=> (S)-Methylmalonyl-CoA (R02765, EC 5.1.99.1). Catalysed by methylmalonyl-CoA/ethylmalonyl-CoA epimerase: D7316_00459.
(3) (R)-Methylmalonyl-CoA <=> Succinyl-CoA (R00833, EC 5.4.99.2). Catalysed by methylmalonyl-CoA mutase: mutA (D7316_00948), mutB (D7316_00949); methylmalonyl-CoA mutase, N-terminal domain: scpA_2 (D7316_02412); methylmalonyl-CoA mutase, C-terminal domain: D7316_02411.

## Phosphate acetyltransferase-acetate kinase pathway, acetyl-CoA => acetate (module M00579, complete in this genome)
(1) Acetyl-CoA <=> Acetyl phosphate. Acetyl-CoA + Orthophosphate <=> CoA + Acetyl phosphate (R00230, EC 2.3.1.8). Catalysed by phosphate acetyltransferase: pta (D7316_04108).
(2) Acetyl phosphate <=> Acetate. ATP + Acetate <=> ADP + Acetyl phosphate (R00315, EC 2.7.2.1). Catalysed by acetate kinase: ackA (D7316_04109).

## Reductive pentose phosphate cycle (Calvin cycle) (module M00165, partly present)
(1) CO2 + D-Ribulose 1,5-bisphosphate => 3-Phospho-D-glycerate. Reaction R00024. No gene is listed for this step.
(2) 3-Phospho-D-glycerate <=> 3-Phospho-D-glyceroyl phosphate. Reaction R01512 (pgk), as in step 7 of module M00001.
(3) 3-Phospho-D-glyceroyl phosphate <=> D-Glyceraldehyde 3-phosphate. Reaction R01061 (gapA), as in step 6 of module M00001.
(4) D-Glyceraldehyde 3-phosphate <=> Glycerone phosphate. Reaction R01015 (tpiA), as in step 5 of module M00001.
(5) D-Glyceraldehyde 3-phosphate + Glycerone phosphate <=> D-Fructose 1,6-bisphosphate. Reaction R01068 (fba), as in step 4 of module M00001.
(6) D-Fructose 1,6-bisphosphate => D-Fructose 6-phosphate. D-Fructose 1,6-bisphosphate + H2O <=> D-Fructose 6-phosphate + Orthophosphate (R00762, EC 3.1.3.11). Catalysed by fructose-1,6-bisphosphatase II: glpX (D7316_01567).
(7) D-Fructose 6-phosphate + D-Glyceraldehyde 3-phosphate <=> D-Erythrose 4-phosphate + D-Xylulose 5-phosphate. Reaction R01067 (tkt), as in step 8 of module M00004.
(8) D-Erythrose 4-phosphate + Glycerone phosphate => Sedoheptulose 1,7-bisphosphate. Sedoheptulose 1,7-bisphosphate <=> Glycerone phosphate + D-Erythrose 4-phosphate (R01829, EC 4.1.2.13). Catalysed by fructose-bisphosphate aldolase, class II: fba.
(9) From the product of step 7: D-Erythrose 4-phosphate + D-Fructose 6-phosphate <=> Sedoheptulose 7-phosphate + D-Glyceraldehyde 3-phosphate. Reaction R08575 (tal), as in step 7 of module M00004.
(10) From the product of step 8: Sedoheptulose 1,7-bisphosphate => Sedoheptulose 7-phosphate. Reaction R01845. No gene is listed for this step.
(11) Sedoheptulose 7-phosphate + D-Glyceraldehyde 3-phosphate <=> D-Ribose 5-phosphate + D-Xylulose 5-phosphate. Reaction R01641 (tkt), as in step 6 of module M00004.
(12) D-Ribose 5-phosphate <=> D-Ribulose 5-phosphate. Reaction R01056 (rpiB), as in step 5 of module M00004.
(13) From the product of step 11: D-Xylulose 5-phosphate <=> D-Ribulose 5-phosphate. Reaction R01529 (rpe), as in step 4 of module M00004.
(14) D-Ribulose 5-phosphate => D-Ribulose 1,5-bisphosphate. Reaction R01523. No gene is listed for this step.

## Reductive citrate cycle (Arnon-Buchanan cycle) (module M00173, partly present)
(1) Acetyl-CoA <=> Pyruvate. Reaction R01196 or R10866. No gene is listed for this step.
(2) Pyruvate => Phosphoenolpyruvate. ATP + Pyruvate + H2O <=> AMP + Phosphoenolpyruvate + Orthophosphate (R00199, EC 2.7.9.2). Catalysed by pyruvate, water dikinase: ppsA_1 (D7316_01297).
(3) Phosphoenolpyruvate => Oxaloacetate. Orthophosphate + Oxaloacetate <=> H2O + Phosphoenolpyruvate + CO2 (R00345, EC 4.1.1.31). Catalysed by phosphoenolpyruvate carboxylase: ppc (D7316_00890).
  Alternative to steps 2-3: Pyruvate => Oxaloacetate. ATP + Pyruvate + HCO3- <=> ADP + Orthophosphate + Oxaloacetate (R00344, EC 6.4.1.1). Catalysed by pyruvate carboxylase: cfiB (D7316_01450).
(4) Oxaloacetate <=> (S)-Malate. Reaction R00342 (mdh), as in step 10 of module M00009.
(5) (S)-Malate <=> Fumarate. Reaction R01082 (fumC), as in step 9 of module M00009.
(6) Fumarate <=> Succinate. Reaction R02164 (sdhA_1, sdhA_2, frdB, sdhB, sdhC, D7316_01483), as in step 8 of module M00009.
(7) Succinate <=> Succinyl-CoA. Reaction R00405 (sucD, sucC), as in step 7 of module M00009.
(8) Succinyl-CoA <=> 2-Oxoglutarate. Reaction R01197. No gene is listed for this step.
(9) 2-Oxoglutarate <=> Isocitrate. Reaction R00267 (icd), as in step 3 of module M00009.
(10) Isocitrate => cis-Aconitate. Reaction R01900 (acnA, dmdA), as in step 2 of module M00009.
(11) cis-Aconitate => Citrate. Reaction R01325 (acnA, dmdA), as in step 2 of module M00009.
(12) Citrate => (3S)-Citryl-CoA. Reaction R01322. No gene is listed for this step.
(13) (3S)-Citryl-CoA => Oxaloacetate + Acetyl-CoA. Reaction R00354. No gene is listed for this step.

## Further reactions
  Acetyl-CoA => Malonyl-CoA. ATP + Acetyl-CoA + HCO3- <=> ADP + Orthophosphate + Malonyl-CoA (R00742, EC 6.4.1.2). Catalysed by acetyl-CoA carboxylase biotin carboxyl carrier protein: D7316_05174; acetyl-CoA/propionyl-CoA/long-chain acyl-CoA carboxylase, biotin carboxylase, biotin carboxyl carrier protein: accA1_2; acetyl-CoA/propionyl-CoA carboxylase carboxyl transferase subunit: accD6.
  3-Hydroxypropionyl-CoA => Propenoyl-CoA. 3-Hydroxypropionyl-CoA <=> Propenoyl-CoA + H2O (R03045, EC 4.2.1.17). Catalysed by 3-hydroxyacyl-CoA dehydrogenase / enoyl-CoA hydratase / 3-hydroxybutyryl-CoA epimerase: fadJ (D7316_02987).
  2-Methylfumaryl-CoA <=> 3-Methylfumaryl-CoA (R09283, EC 5.4.1.3). Catalysed by 2-methylfumaryl-CoA isomerase: mct (D7316_02274).
  Crotonoyl-CoA <=> (S)-3-Hydroxybutanoyl-CoA. (S)-3-Hydroxybutanoyl-CoA <=> Crotonoyl-CoA + H2O (R03026, EC 4.2.1.17). Catalysed by 3-hydroxyacyl-CoA dehydrogenase / enoyl-CoA hydratase / 3-hydroxybutyryl-CoA epimerase: fadJ.
  (S)-3-Hydroxybutanoyl-CoA <=> Acetoacetyl-CoA. (S)-3-Hydroxybutanoyl-CoA + NAD+ <=> Acetoacetyl-CoA + NADH + H+ (R01975, EC 1.1.1.35). Catalysed by 3-hydroxyacyl-CoA dehydrogenase / enoyl-CoA hydratase / 3-hydroxybutyryl-CoA epimerase: fadJ.
  Acetoacetyl-CoA <=> Acetyl-CoA. 2 Acetyl-CoA <=> CoA + Acetoacetyl-CoA (R00238, EC 2.3.1.16, 2.3.1.9). Catalysed by acetyl-CoA C-acetyltransferase: D7316_00460, pcaF (D7316_01617), bktB (D7316_01927), D7316_02053, fadA_2 (D7316_02117), thlA_1 (D7316_02280), fadA_3 (D7316_02345), thlA_2 (D7316_02399), fadI_3 (D7316_02929), fadA_6 (D7316_02988), D7316_04308, fadA5_2 (D7316_04489), fadA5_3 (D7316_04512), D7316_04516, caiD_13 (D7316_05331).
  (2S)-Ethylmalonyl-CoA <=> (2R)-Ethylmalonyl-CoA (R09979, EC 5.1.99.1). Catalysed by methylmalonyl-CoA/ethylmalonyl-CoA epimerase: D7316_00459.
  Hydrogen peroxide => Oxygen. 2 Hydrogen peroxide <=> Oxygen + 2 H2O (R00009, EC 1.11.1.6). Catalysed by catalase: katA (D7316_01044).
  Glycine => L-Serine. 5,10-Methylenetetrahydrofolate + Glycine + H2O <=> Tetrahydrofolate + L-Serine (R00945, EC 2.1.2.1). Catalysed by glycine hydroxymethyltransferase: glyA (D7316_01345), glyA1 (D7316_01575).
  (S)-Malate <=> Pyruvate. (S)-Malate + NAD+ <=> Pyruvate + CO2 + NADH + H+ (R00214, EC 1.1.1.38). Catalysed by malate dehydrogenase (oxaloacetate-decarboxylating): D7316_04081.
  5,10-Methylenetetrahydromethanopterin => 5-Methyl-5,6,7,8-tetrahydromethanopterin. 5,10-Methylenetetrahydromethanopterin + Reduced coenzyme F420 <=> 5-Methyl-5,6,7,8-tetrahydromethanopterin + Coenzyme F420 (R04464, EC 1.5.98.2). Catalysed by 5,10-methylenetetrahydromethanopterin reductase: D7316_01986.
  Acetate => Acetyl-CoA. ATP + Acetate + CoA <=> AMP + Diphosphate + Acetyl-CoA (R00235, EC 6.2.1.1). Catalysed by acetyl-CoA synthetase: acsA_2 (D7316_03227), acsA_3 (D7316_03876), acsA_4 (D7316_04049).
  10-Formyltetrahydrofolate => 5,10-Methenyltetrahydrofolate. 5,10-Methenyltetrahydrofolate + H2O <=> 10-Formyltetrahydrofolate + H+ (R01655, EC 3.5.4.9). Catalysed by methylenetetrahydrofolate dehydrogenase (NADP+) / methenyltetrahydrofolate cyclohydrolase: folD (D7316_01506).
  5,10-Methenyltetrahydrofolate => 5,10-Methylenetetrahydrofolate. 5,10-Methylenetetrahydrofolate + NADP+ <=> 5,10-Methenyltetrahydrofolate + NADPH (R01220, EC 1.5.1.5). Catalysed by methylenetetrahydrofolate dehydrogenase (NADP+) / methenyltetrahydrofolate cyclohydrolase: folD.
  5,10-Methylenetetrahydrofolate => 5-Methyltetrahydrofolate. 5-Methyltetrahydrofolate + NAD+ <=> 5,10-Methylenetetrahydrofolate + NADH + H+ (R07168, EC 1.5.1.54). Catalysed by methylenetetrahydrofolate reductase (NADH): metF (D7316_00260).
  Propanoyl-CoA => Propenoyl-CoA. Propanoyl-CoA + Oxygen <=> Propenoyl-CoA + Hydrogen peroxide (R12356, EC 1.3.3.6). Catalysed by acyl-CoA oxidase: acrC_8 (D7316_04605).
  3-Oxopropanoate => Acetyl-CoA. 3-Oxopropanoate + CoA + NAD+ <=> Acetyl-CoA + CO2 + NADH + H+ (R00705, EC 1.2.1.18, 1.2.1.27). Catalysed by malonate-semialdehyde dehydrogenase (acetylating) / methylmalonate-semialdehyde dehydrogenase: bauC_1 (D7316_04823), bauC_2 (D7316_05085).
  3-Oxopropanoate => Acetyl-CoA. 3-Oxopropanoate + CoA + NADP+ <=> Acetyl-CoA + CO2 + NADPH + H+ (R00706, EC 1.2.1.18). Catalysed by malonate-semialdehyde dehydrogenase (acetylating) / methylmalonate-semialdehyde dehydrogenase: bauC_1, bauC_2.
  O-Acetyl-L-serine + Hydrogen sulfide => L-Cysteine. O-Acetyl-L-serine + Hydrogen sulfide <=> L-Cysteine + Acetate (R00897, EC 2.5.1.47). Catalysed by cysteine synthase: sbnA (D7316_04637).
  D-Ribose 5-phosphate <=> 5-Phospho-alpha-D-ribose 1-diphosphate. ATP + D-Ribose 5-phosphate <=> AMP + 5-Phospho-alpha-D-ribose 1-diphosphate (R01049, EC 2.7.6.1). Catalysed by ribose-phosphate pyrophosphokinase: prs (D7316_01705).
  Pyruvate => Acetyl-CoA. Pyruvate + CoA + NAD+ <=> Acetyl-CoA + CO2 + NADH + H+ (R00209, EC 1.2.1.104). Catalysed by pyruvate dehydrogenase E1 component: aceE_1 (D7316_00154), aceE_2 (D7316_02462); dihydrolipoyl dehydrogenase: lpdC; pyruvate dehydrogenase E2 component (dihydrolipoyllysine-residue acetyltransferase): dlaT (D7316_00215).
  Butanoyl-CoA => Crotonoyl-CoA. Butanoyl-CoA + FAD <=> FADH2 + Crotonoyl-CoA (R01175, EC 1.3.3.6). Catalysed by acyl-CoA oxidase: acrC_8.
  (S)-3-Hydroxybutanoyl-CoA <=> Acetoacetyl-CoA. (S)-3-Hydroxybutanoyl-CoA + NADP+ <=> Acetoacetyl-CoA + NADPH + H+ (R01976, EC 1.1.1.157). Catalysed by 3-hydroxybutyryl-CoA dehydrogenase: fadB2_1 (D7316_01113), hbd_1 (D7316_02620), fadB2_2 (D7316_02728), hbd_2 (D7316_04417).
  2-Oxoglutarate => Succinyl-CoA. 2-Oxoglutarate + CoA + NAD+ <=> Succinyl-CoA + CO2 + NADH + H+ (R08549, EC 1.2.1.105). Catalysed by dihydrolipoyl dehydrogenase: lpdC; multifunctional 2-oxoglutarate metabolism enzyme: kgd.
  alpha-D-Glucose 6-phosphate <=> beta-D-Fructose 6-phosphate (R02740, EC 5.3.1.9). Catalysed by glucose-6-phosphate isomerase: pgi.
  L-Serine => Ammonia + Pyruvate. L-Serine <=> Pyruvate + Ammonia (R00220, EC 4.3.1.19). Catalysed by threonine dehydratase: ilvA (D7316_00301), psdht (D7316_01507), tdcB (D7316_01613).
  D-Gluconic acid => 6-Phospho-D-gluconate. ATP + D-Gluconic acid <=> ADP + 6-Phospho-D-gluconate (R01737, EC 2.7.1.12). Catalysed by gluconokinase: gntK (D7316_03994).
  Formaldehyde => Formate. 2 Formaldehyde + H2O <=> Formate + Methanol (R00614, EC 1.2.98.1). Catalysed by formaldehyde dismutase / methanol dehydrogenase: mno (D7316_01326), thcE (D7316_03687).
  Formaldehyde => Formate. S-(Hydroxymethyl)glutathione + NAD+ <=> S-Formylglutathione + NADH + H+ (R06983, EC 1.1.1.284). Catalysed by S-(hydroxymethyl)glutathione dehydrogenase / alcohol dehydrogenase: adhB_1 (D7316_00146), D7316_03373.
  Formamide => Formate + Ammonia. Formamide + H2O <=> Formate + Ammonia (R00524, EC 3.5.1.49). Catalysed by formamidase: amdA (D7316_03858).

## Modules complete in this genome
  Serine biosynthesis, glycerate-3P => serine (M00020)
  Citrate cycle, first carbon oxidation, oxaloacetate => 2-oxoglutarate (M00010)
  Citrate cycle, second carbon oxidation, 2-oxoglutarate => oxaloacetate (M00011)
  Glyoxylate cycle (M00012)
  Glycolysis, core module involving three-carbon compounds (M00002)
  Pentose phosphate pathway (Pentose phosphate cycle) (M00004)
  PRPP biosynthesis, ribose-5P => PRPP (M00005)
  Pentose phosphate pathway, oxidative phase, glucose-6P => ribulose-5P (M00006)
  Glycolysis (Embden-Meyerhof pathway), glucose => pyruvate (M00001)
  Pentose phosphate pathway, non-oxidative phase, fructose-6P => ribose-5P (M00007)
  Citrate cycle (TCA cycle, Krebs cycle) (M00009)
  Propanoyl-CoA metabolism, propanoyl-CoA => succinyl-CoA (M00741)
  Glycine cleavage system (M00621)
  Phosphate acetyltransferase-acetate kinase pathway, acetyl-CoA => acetate (M00579)
  CAM (Crassulacean acid metabolism), dark (M00168)
  Pyruvate oxidation, pyruvate => acetyl-CoA (M00307)
  Methylcitrate cycle (M00982)
